iCN718 strain model 470.3044: Biotin metabolism
Organism: Acinetobacter baumannii strain 470.3044
6 reactions and 5 genes.

reaction | equation | compartment | EC | gene rule | PMID
AOXSr: 8-amino-7-oxononanoate synthase | L-Alanine + H+ + Pimeloyl-CoA <-> 8-Amino-7-oxononanoate + CO2 + CoA | cytosol | 2.3.1.47 | ABAYE3003 | -
AMAOTr: Adenosylmethionine-8-amino-7-oxononanoate transaminase | 8-Amino-7-oxononanoate + S-Adenosyl-L-methionine <-> S-Adenosyl-4-methylthio-2-oxobutanoate + 7,8-Diaminononanoate | cytosol | 2.6.1.62 | ABAYE3004 | -
DBTS: Dethiobiotin synthase | ATP C10H12N5O13P3 + CO2 + 7,8-Diaminononanoate -> ADP C10H12N5O10P2 + Dethiobiotin + 3 H+ + Phosphate | cytosol | 6.3.3.3 | ABAYE3001 | -
BTS3r: Biotin synthase | Dethiobiotin + 2 Sulfur -> Biotin + Hydrogen sulfide | cytosol | 2.8.1.6 | ABAYE2129 | -
BACCL: Biotin acetyl CoA carboxylase ligase | ATP C10H12N5O13P3 + Biotin + H+ -> Biotinyl 5 AMP C20H27N7O9PS + Diphosphate | cytosol | 6.2.1.11, 6.3.4.10, 6.3.4.11 | ABAYE3015 | -
BACCL2 | Apo carboxylase + Biotinyl 5 AMP C20H27N7O9PS + Holo carboxylase -> AMP C10H12N5O7P | cytosol | - | ABAYE3015 | -